# Cardiolipin Biosynthesis CL(18:0/18:2(9Z,12Z)/20:5(5Z,8Z,11Z,14Z,17Z)/20:5(5Z,8Z,11Z,14Z,17Z)) (SMP0212758)

Organism: Homo sapiens
Category: Metabolite Pathway / Metabolic

## Description
Cardiolipin (CL) is an important component of the inner mitochondrial membrane where it constitutes about 20% of the total lipid composition. It is essential for the optimal function of numerous enzymes that are involved in mitochondrial energy metabolism (Wikipedia). Cardiolipin biosynthesis occurs mainly in the mitochondria, but there also exists an alternative synthesis route for CDP-diacylglycerol that takes place in the endoplasmic reticulum. This second route may supplement this pathway. All membrane-localized enzymes are coloured dark green in the image. First, dihydroxyacetone phosphate (or glycerone phosphate) from glycolysis is used by the cytosolic enzyme glycerol-3-phosphate dehydrogenase [NAD(+)] to synthesize sn-glycerol 3-phosphate. Second, the mitochondrial outer membrane enzyme glycerol-3-phosphate acyltransferase esterifies an acyl-group to the sn-1 position of sn-glycerol 3-phosphate to form 1-acyl-sn-glycerol 3-phosphate (lysophosphatidic acid or LPA). Third, the enzyme 1-acyl-sn-glycerol-3-phosphate acyltransferase converts LPA into phosphatidic acid (PA or 1,2-diacyl-sn-glycerol 3-phosphate) by esterifying an acyl-group to the sn-2 position of the glycerol backbone. PA is then transferred to the inner mitochondrial membrane to continue cardiolipin synthesis. Fourth, magnesium-dependent phosphatidate cytidylyltransferase catalyzes the conversion of PA into CDP-diacylglycerol. Fifth, CDP-diacylglycerol--glycerol-3-phosphate 3-phosphatidyltransferase synthesizes phosphatidylglycerophosphate (PGP). Sixth, phosphatidylglycerophosphatase and protein-tyrosine phosphatase dephosphorylates PGP to form phosphatidylglycerol (PG). Last, cardiolipin synthase catalyzes the synthesis of cardiolipin by transferring a phosphatidyl group from a second CDP-diacylglycerol to PG. It requires a divalent metal cation cofactor.

## Reactions among these elements
1. Dihydroxyacetone phosphate + NADH => Glycerol 3-phosphate + NAD; catalysed by Glycerol-3-phosphate dehydrogenase [NAD(+)], cytoplasmic (GPD1)
2. LysoPA(18:0/0:0) + Linoleoyl-CoA => PA(18:0/18:2(9Z,12Z)) + Coenzyme A; catalysed by 1-Acyl-sn-glycerol-3-phosphate acyltransferase epsilon (AGPAT5)
3. Cytidine triphosphate + PA(18:0/18:2(9Z,12Z)) => Pyrophosphate + CDP-DG(18:0/18:2(9Z,12Z)); catalysed by Phosphatidate cytidylyltransferase 2 (CDS2)
4. CDP-DG(18:0/18:2(9Z,12Z)) + Glycerol 3-phosphate => PGP(18:0/18:2(9Z,12Z)) + Cytidine monophosphate; catalysed by CDP-diacylglycerol--glycerol-3-phosphate 3-phosphatidyltransferase, mitochondrial (PGS1)

## Proteins
Glycerol-3-phosphate dehydrogenase [NAD(+)], cytoplasmic (GPD1, P21695); 1-Acyl-sn-glycerol-3-phosphate acyltransferase epsilon (AGPAT5, Q9NUQ2); Phosphatidate cytidylyltransferase 2 (CDS2, O95674); CDP-diacylglycerol--glycerol-3-phosphate 3-phosphatidyltransferase, mitochondrial (PGS1, Q32NB8); Phosphatidylglycerophosphatase and protein-tyrosine phosphatase 1 (PTPMT1, Q8WUK0); Cardiolipin synthase (CRLS1, Q9UJA2); Glycerol-3-phosphate acyltransferase

## Genes in the diagram
GPAM

## Metabolites
CDP-DG(18:0/18:2(9Z,12Z)); CDP-DG(20:5(5Z,8Z,11Z,14Z,17Z)/20:5(5Z,8Z,11Z,14Z,17Z)); CL(18:0/18:2(9Z,12Z)/20:5(5Z,8Z,11Z,14Z,17Z)/20:5(5Z,8Z,11Z,14Z,17Z)); Coenzyme A; Cytidine monophosphate; Cytidine triphosphate; Dihydroxyacetone phosphate; Glycerol 3-phosphate; Heptadecanoyl-CoA; Hydrogen Ion; Linoleoyl-CoA; LysoPA(18:0/0:0); NAD; NADH; PA(18:0/18:2(9Z,12Z)); PG(16:0/16:0); PGP(18:0/18:2(9Z,12Z)); Phosphate; Pyrophosphate; Water

## References
PMID 16678169, PMID 21173190, PMID 22409430, PMID 18238778, PMID 16460752, PMID 24549054, PMID 7772607, PMID 14702039, PMID 17974005